Pathway: Glutathione metabolism - Enterococcus faecalis 7L76
KEGG pathway ene00480
Organism: Enterococcus faecalis 7L76 (Prokaryotes > Bacteria > Bacilli > Enterococcus)
Projected from a reference pathway through KEGG orthologs, so not all of it need apply to this organism.
Class: Metabolism > Metabolism of other amino acids

[Glutathione biosynthesis, glutamate => glutathione (module M00118, partly present)]
1) L-Glutamate => gamma-L-Glutamyl-L-cysteine. ATP + L-Glutamate + L-Cysteine <=> ADP + Orthophosphate + gamma-L-Glutamyl-L-cysteine (R00894, EC 6.3.2.2). Catalysed by glutamate---cysteine ligase: ENT_28370.
2) gamma-L-Glutamyl-L-cysteine => Glutathione. ATP + gamma-L-Glutamyl-L-cysteine + Glycine <=> ADP + Orthophosphate + Glutathione (R00497, EC 6.3.2.3). Catalysed by glutamate---cysteine ligase / glutathione synthase: ENT_28370.

[Further reactions]
NADPH + Glutathione disulfide => NADP+ + Glutathione. 2 Glutathione + NADP+ <=> Glutathione disulfide + NADPH + H+ (R00115, EC 1.8.1.7). Catalysed by glutathione reductase (NADPH): ENT_30130.
NADP+ => NADPH. 6-Phospho-D-gluconate + NADP+ <=> D-Ribulose 5-phosphate + CO2 + NADPH + H+ (R01528, EC 1.1.1.44). Catalysed by 6-phosphogluconate dehydrogenase: ENT_28850, ENT_30760.
NADP+ => NADPH. beta-D-Glucose 6-phosphate + NADP+ <=> D-Glucono-1,5-lactone 6-phosphate + NADPH + H+ (R02736, EC 1.1.1.363, 1.1.1.49). Catalysed by glucose-6-phosphate 1-dehydrogenase: ENT_20830.
